A KEGG organism pathway
Organism: Clostridium drakei (Prokaryotes > Bacteria > Clostridia > Clostridium)
Projected from a reference pathway through KEGG orthologs, so not all of it need apply to this organism.

## Reactions
* Nitrogen => Ammonia. 16 ATP + Nitrogen + 8 Reduced ferredoxin + 8 H+ + 16 H2O <=> 16 Orthophosphate + 16 ADP + 8 Oxidized ferredoxin + 2 Ammonia + Hydrogen (R05185, EC 1.18.6.1). Catalysed by nitrogenase molybdenum-iron protein alpha chain: B9W14_17235, B9W14_17290; nitrogenase iron protein NifH: B9W14_14025, B9W14_14060, B9W14_17295; nitrogenase molybdenum-iron protein beta chain: B9W14_17230, B9W14_17285.

Name of this pathway: Nitrogen cycle - Clostridium drakei
KEGG pathway cdrk01310
Class: Pathway map

## Modules complete in this genome
* Nitrogen fixation, nitrogen => ammonia (M00175)
